# Monobactam biosynthesis - Campylobacter coli 15-537360
KEGG pathway ccq00261
Organism: Campylobacter coli 15-537360 (Prokaryotes > Bacteria > Campylobacterota > Campylobacter)
Projected from a reference pathway through KEGG orthologs, so not all of it need apply to this organism.
Class: Metabolism > Biosynthesis of other secondary metabolites

Monobactams are beta-lactam antibiotics containing a monocyclic beta-lactam nucleus, which is structurally different from penicillin and cephalosporin core structures with another fused ring. This diagram shows biosynthesis of nocardicin A, a naturally occurring monobactam, via the pentapeptide formed by condensation of L-4-hydroxyphenylglycine (L-pHPG), L-arginine and L-serine. Other naturally occurring monobactams are also shown but the biosynthetic pathway is not yet fully characterized. Sulfazecin and other 3-aminomonobactamic acid derivatives are derived from serine or threonine, and tabtoxinine-beta-lactam is a phytotoxin. Aztreonam, a synthetic monobactam originally isolated as SQ 26,180 from Chromobacterium violaceum, is the first clinically used monobactam.

## Reactions
- L-Aspartate => 4-Phospho-L-aspartate. ATP + L-Aspartate <=> ADP + 4-Phospho-L-aspartate (R00480, EC 2.7.2.4). Catalysed by aspartate kinase: N149_1230.
- Sulfate => Adenylyl sulfate. ATP + Sulfate <=> Diphosphate + Adenylyl sulfate (R00529, EC 2.7.7.4). Catalysed by sulfate adenylyltransferase: N149_0151.
- Pyruvate + L-Aspartate 4-semialdehyde => (2S,4S)-4-Hydroxy-2,3,4,5-tetrahydrodipicolinate. L-Aspartate 4-semialdehyde + Pyruvate <=> (2S,4S)-4-Hydroxy-2,3,4,5-tetrahydrodipicolinate + H2O (R10147, EC 4.3.3.7). Catalysed by 4-hydroxy-tetrahydrodipicolinate synthase: N149_0748.
- (2S,4S)-4-Hydroxy-2,3,4,5-tetrahydrodipicolinate => 2,3,4,5-Tetrahydrodipicolinate. 2,3,4,5-Tetrahydrodipicolinate + NAD+ + H2O <=> (2S,4S)-4-Hydroxy-2,3,4,5-tetrahydrodipicolinate + NADH + H+ (R04198, EC 1.17.1.8). Catalysed by 4-hydroxy-tetrahydrodipicolinate reductase: N149_0209.
- (2S,4S)-4-Hydroxy-2,3,4,5-tetrahydrodipicolinate => 2,3,4,5-Tetrahydrodipicolinate. 2,3,4,5-Tetrahydrodipicolinate + NADP+ + H2O <=> (2S,4S)-4-Hydroxy-2,3,4,5-tetrahydrodipicolinate + NADPH + H+ (R04199, EC 1.17.1.8). Catalysed by 4-hydroxy-tetrahydrodipicolinate reductase: N149_0209.

## Other genes on the map
- N149_0958: aspartate-semialdehyde dehydrogenase [K00133; EC 1.2.1.11]
